One subsystem of AGORA2 Escherichia coli 2756500, a genome-scale metabolic model of Escherichia coli 2756500, version 2.01: 12 reactions and 19 genes.

1. Alanine Racemase, EC 5.1.1.1
   L-alanine ⇌ D-alanine  (cytosol)
   Genes: 1116012.3.1501.peg or 1116012.3.4789.peg
   Rhea 20252; KEGG R00401; MetaNetX MNXR95693

2. D-alanine--D-alanine ligase (EC 6.3.2.4)
   2 D-alanine + ATP → ADP + D-Alanyl-D-alanine + proton + hydrogenphosphate  (cytosol)
   MetaNetX MNXR614

3. D-Amino acid dehydrogenase, EC 1.4.99.1
   D-alanine + Flavin adenine dinucleotide oxidized + Water → Flavin adenine dinucleotide reduced + Ammonium + Pyruvate  (cytosol)
   Genes: EC2756500_RS07695 or WP_024170510.1
   MetaNetX MNXR82105

4. N-Acetyl-L-Aspartate Amidohydrolase, EC 3.5.1.15
   N-acetyl-L-aspartate(2-) + Water → Acetate + L-aspartate  (cytosol)
   Genes: EC2756500_RS10705 or WP_001730087.1
   MetaNetX MNXR101806

5. Argininosuccinate Synthase, EC 6.3.4.5
   L-aspartate + ATP + L-citrulline → AMP + N(omega)-(L-Arginino)succinate + proton + Diphosphate  (cytosol)
   Genes: 1116012.3.3883_23.peg
   Rhea 10935; KEGG R01954; MetaNetX MNXR95949

6. Argininosuccinate Lyase, EC 4.3.2.1
   N(omega)-(L-Arginino)succinate ⇌ L-arginine + Fumarate  (cytosol)
   Genes: 1116012.3.1461_25.peg or 1116012.3.4698_26.peg
   Rhea 24023; KEGG R01086; MetaNetX MNXR95948

7. Asparagine Synthase (Glutamine-Hydrolysing), EC 6.3.5.4
   L-aspartate + ATP + L-glutamine + Water → AMP + L-asparagine + L-glutamate + proton + Diphosphate  (cytosol)
   Genes: 1116012.3.939_11.peg
   Rhea 12231; KEGG R00578; MetaNetX MNXR96059

8. L Aspartate ammonia ligase ADP forming
   L-aspartate + ATP + Ammonium ⇌ ADP + L-asparagine + proton + hydrogenphosphate  (cytosol)
   Genes: EC2756500_RS18765 or WP_001390906.1
   MetaNetX MNXR93660

9. L-Asparagine Amidohydrolase / Cyanoamino Acid Metabolism / Nitrogen Metabolism Ec:3.5.1.1 Ec:3.5.1.38
   L-asparagine + Water → L-aspartate + Ammonium  (cytosol)
   Genes: 1116012.3.2092_16.peg or 1116012.3.3472_15.peg
   MetaNetX MNXR81754

10. asparagine synthetase, EC 6.3.1.1
   L-aspartate + ATP + Ammonium → AMP + L-asparagine + proton + Diphosphate  (cytosol)
   Genes: 1116012.3.4481.peg
   MetaNetX MNXR81756

11. L-aspartase, EC 4.3.1.1
   L-aspartate → Fumarate + Ammonium  (cytosol)
   Genes: WP_000069437.1 or EC2756500_RS25055
   Rhea 16604; KEGG R00490; MetaNetX MNXR96099

12. Aspartate Transaminase, EC 2.6.1.1
   2-Oxoglutarate + L-aspartate ⇌ L-glutamate + Oxaloacetate  (cytosol)
   Genes: 1116012.3.2763.peg or 1116012.3.5125.peg
   Rhea 21827; KEGG R00355; MetaNetX MNXR96079

Subsystem: Alanine and aspartate metabolism